A KEGG organism pathway
Organism: Sphingomonas sp. R1 (Prokaryotes > Bacteria > Alphaproteobacteria > Sphingomonas)
Projected from a reference pathway through KEGG orthologs, so not all of it need apply to this organism.
Only part of this genome's gene assignments is listed here.

Reactions
- L-Glutamate => L-Glutamyl 5-phosphate. ATP + L-Glutamate <=> ADP + L-Glutamyl 5-phosphate (R00239, EC 2.7.2.11). Catalysed by glutamate 5-kinase: proB (OIM94_06265).

This pathway is Carbapenem biosynthesis - Sphingomonas sp. R1.
KEGG pathway sprr00332
Class: Metabolism > Biosynthesis of other secondary metabolites

Carbapenems are broad-spectrum beta-lactam antibiotics, which are often considered as the antibiotics of last resort. A naturally occurring carbapenem, thienamycin, was first discovered in Streptomyces cattleya. This diagram shows how a simple carbapenem, carbapenem-3-carboxylate, is synthesized from malonyl-CoA and pyrroline-5-carboxylate. For structurally complex carbapenems, such as thienamycin, olivanic acid, epi-thienamycin and carbapenems of the OA-6129 group, uncertainty remains about the mechanism and timing for the inversion of the C-5 carbapenam bridgehead, the desaturation of the C-2/C-3 bond and the attachment of the C-2 and C-6 side chains.
